Glyoxylate and dicarboxylate metabolism in Geobacter pickeringii
Subsystem of KBase model GCF_000817955.1, a genome-scale metabolic model of Geobacter pickeringii. It holds 8 reactions and 15 genes.
The model file names no subsystems; reactions are grouped by the subsystem or pathway that their identifiers have in BiGG, VMH, KEGG or MetaCyc, so a group may be only a fragment of its pathway.

1. (3R)-3-Hydroxybutanoyl-CoA hydro-lyase (rxn02168_c0), EC 4.2.1.55
   (R)-3-Hydroxybutanoyl-CoA <=> H2O + Crotonyl-CoA  (cytosol)
   Genes: GPICK_RS16150 and GPICK_RS09365

2. (R)-3-Hydroxybutanoyl-CoA:NADP+ oxidoreductase (rxn01453_c0), EC 1.1.1.36
   NADP + (R)-3-Hydroxybutanoyl-CoA <=> NADPH + H+ + Acetoacetyl-CoA  (cytosol)
   Genes: GPICK_RS09325

3. hydrogen-peroxide:hydrogen-peroxide oxidoreductase (rxn00006_c0), EC 1.11.1.21, 1.11.1.6
   2 H2O2 => 2 H2O + O2  (cytosol)
   Genes: GPICK_RS15965

4. Formate:NAD+ oxidoreductase (rxn00371_c0), EC 1.17.1.9, 1.2.1.2
   NAD + Formate => NADH + CO2  (cytosol)
   Genes: (GPICK_RS16030 and GPICK_RS16035 and GPICK_RS04675 and GPICK_RS04670) or GPICK_RS16045 or (GPICK_RS04680 and GPICK_RS16040) or GPICK_RS11355 or GPICK_RS04690

5. 2-Phosphoglycolate phosphohydrolase (rxn00980_c0), EC 3.1.3.18
   H2O + 2-Phosphoglycolate => Phosphate + Glycolate  (cytosol)
   Genes: GPICK_RS10160

6. Glycolate:oxygen 2-oxidoreductase (rxn00333_c0), EC 1.1.3.15
   O2 + Glycolate => H2O2 + Glyoxalate  (cytosol)
   Genes: GPICK_RS07490

7. glycine synthase (rxn00908_c0), EC 1.4.4.2, 1.8.1.4, 2.1.2.10
   NADH + CO2 + NH3 + 5-10-Methylenetetrahydrofolate => NAD + Glycine + Tetrahydrofolate  (cytosol)

8. glycolaldehyde:NAD+ oxidoreductase (rxn00979_c0), EC 1.2.1.21
   H2O + NAD + Glycolaldehyde => NADH + 2 H+ + Glycolate  (cytosol)

Genes: GPICK_RS16150, GPICK_RS09365, GPICK_RS09325, GPICK_RS15965, GPICK_RS07490, GPICK_RS16030, GPICK_RS16035, GPICK_RS04675, GPICK_RS04670, GPICK_RS16045, GPICK_RS04680, GPICK_RS16040, GPICK_RS11355, GPICK_RS04690, GPICK_RS10160